Lactobacillus reuteri strain 482_54 (Tjmoutinho/Lactobacillus): Amino sugar and nucleotide sugar metabolism
Organism: Limosilactobacillus reuteri
12 reactions and 13 genes.
The model file names no subsystems; reactions are grouped by the subsystem or pathway that their identifiers have in BiGG, VMH, KEGG or MetaCyc, so a group may be only a fragment of its pathway.

reaction | equation | compartment | EC | gene rule | PMID
CDP-3,6-dideoxy-D-glucose 2-epimerase | CDPparatose <=> CDPtyvelose | cytosol | 5.1.3.10 | 1598_._177_._peg_._338 or 1598_._177_._peg_._537 | -
N-Acetyl-D-glucosamine 1-phosphate 1,6-phosphomutase | N-Acetyl-D-glucosamine 6-phosphate <=> N-Acetyl-D-glucosamine1-phosphate | cytosol | 5.4.2.3 | 1598_._177_._peg_._797 or 1598_._177_._peg_._826 | -
UTP:N-acetyl-alpha-D-glucosamine-1-phosphate uridylyltransferase | UTP + N-Acetyl-D-glucosamine1-phosphate <=> PPi + UDP-N-acetylglucosamine | cytosol | 2.7.7.23 | 1598_._177_._peg_._2140 and 1598_._177_._peg_._2140 | -
UDP-N-acetyl-D-glucosamine 2-epimerase | H2O + UDP-N-acetylglucosamine => UDP + N-Acetyl-D-mannosamine | cytosol | 3.2.1.183, 5.1.3.14 | 1598_._177_._peg_._338 or 1598_._177_._peg_._537 | -
UDP-N-acetyl-D-glucosamine 4-epimerase | UDP-N-acetylglucosamine <=> UDP-N-acetyl-D-galactosamine | cytosol | 5.1.3.2, 5.1.3.7 | 1598_._177_._peg_._510 | -
UDP-N-acetyl-D-glucosamine 2-epimerase | UDP-N-acetylglucosamine <=> UDP-N-acetyl-D-mannosamine | cytosol | 5.1.3.14 | 1598_._177_._peg_._338 or 1598_._177_._peg_._537 | -
Phosphoenolpyruvate:UDP-N-acetyl-D-glucosamine 1-carboxyvinyl-transferase | UDP-N-acetylglucosamine + Phosphoenolpyruvate <=> Phosphate + UDP-N-acetylglucosamine enolpyruvate | cytosol | 2.5.1.7 | 1598_._177_._peg_._2129 or 1598_._177_._peg_._871 | -
UDP-N-acetylmuramate:NADP+ oxidoreductase | NADP + UDP-MurNAc <=> NADPH + H+ + UDP-N-acetylglucosamine enolpyruvate | cytosol | 1.1.1.158, 1.3.1.98 | 1598_._177_._peg_._950 | -
Acetyl-CoA:D-glucosamine-1-phosphate N-acetyltransferase | Acetyl-CoA + D-Glucosamine1-phosphate => CoA + H+ + N-Acetyl-D-glucosamine1-phosphate | cytosol | 2.3.1.157 | 1598_._177_._peg_._2140 and 1598_._177_._peg_._2140 | -
ATP:D-galacturonate 1-phosphotransferase | ATP + D-Galacturonate <=> ADP + H+ + D-Galacturonate 1-phosphate | cytosol | 2.7.1.44 | 1598_._177_._peg_._679 | -
D-Glucosamine 1-phosphate 1,6-phosphomutase | D-Glucosamine1-phosphate <=> D-Glucosamine phosphate | cytosol | 5.4.2.10 | 1598_._177_._peg_._2050 or 1598_._177_._peg_._944 | -
D-glucosamine-6-phosphate aminohydrolase (ketol isomerizing) | H2O + D-Glucosamine phosphate => NH3 + D-fructose-6-phosphate | cytosol | 3.5.99.6 | 1598_._177_._peg_._567 | -